Path2Models BMID000000141265: Ascorbate and aldarate metabolism
Organism: Geobacillus sp. (strain Y412MC10)
6 reactions and 9 genes.
The model assigns no subsystems; reactions are grouped by the KEGG pathway of their KEGG reaction, so a group may be only a fragment of its pathway. Arrows are two-way because the pipeline did not curate directions.

- L-xylulose 5-phosphate(2-) <-> L-ribulose 5-phosphate(2-) in the intracellular. L-ribulose-5-phosphate 3-epimerase (EC 5.-.-.-, 5.1.3.1, 5.1.3.22), encoded by GYMC10_4659.
- D-xylulose 5-phosphate(2-) <-> L-ribulose 5-phosphate(2-) in the intracellular. L-ribulose-5-phosphate 4-epimerase (EC 5.1.3.4), encoded by GYMC10_1640 or MetaCyc_GH8K_1682_MONOMER.
- H2O + NADP(+) + 2,5-dioxopentanoate <-> 2 H(+) + 2-oxoglutarate + NADPH in the intracellular. 2,5-dioxopentanoate:NADP+ 5-oxidoreductase (EC 1.2.1.-, 1.2.1.26, 1.2.1.3), encoded by GYMC10_3269 or GYMC10_5434.
- ascorbate + Protein N(pi)-phospho-L-histidine <-> Protein histidine + L-ascorbate-6-phosphate in the intracellular. R07671 (EC 2.7.1.69), encoded by GYMC10_4835 or GYMC10_4836 or GYMC10_4837.
- 3 H(+) + NADH(2-) + D-glucarate <-> D-glucurono-6,3-lactone + 2 H2O + NAD(+) in the intracellular. D-Glucuronolactone:NAD+ oxidoreductase (EC 1.2.1.3), encoded by GYMC10_3269 or GYMC10_5434.
- H2O + UDP-D-glucose(2-) + 2 NAD(+) <-> 3 H(+) + 2 NADH(2-) + UDP-alpha-D-glucuronate(3-) in the intracellular. UDP-glucose:NAD+ 6-oxidoreductase (EC 1.1.1.22), encoded by MetaCyc_GH8K_2080_MONOMER.

Genes: GYMC10_4659, GYMC10_3269, GYMC10_5434, GYMC10_4835, GYMC10_4836, GYMC10_4837, GYMC10_1640, MetaCyc_GH8K_1682_MONOMER, MetaCyc_GH8K_2080_MONOMER